Pathway: Nitrotoluene degradation - Rhodopseudomonas palustris HaA2
KEGG pathway rpb00633
Organism: Rhodopseudomonas palustris HaA2 (Prokaryotes > Bacteria > Alphaproteobacteria > Rhodopseudomonas)
Derived from the reference map by orthology, which does not show that the pathway is active here.
Class: Metabolism > Xenobiotics biodegradation and metabolism

Reactions:
- Trinitrotoluene => 4-Hydroxylamino-2,6-dinitrotoluene. Trinitrotoluene + 2 NADPH + 2 H+ <=> 4-Hydroxylamino-2,6-dinitrotoluene + 2 NADP+ + H2O (R08014, EC 1.-.-.-). Catalysed by N-ethylmaleimide reductase: RPB_4210.
- Trinitrotoluene => 4-Hydroxylamino-2,6-dinitrotoluene. Trinitrotoluene + 2 NADH + 2 H+ <=> 4-Hydroxylamino-2,6-dinitrotoluene + 2 NAD+ + H2O (R08017, EC 1.-.-.-). Catalysed by N-ethylmaleimide reductase: RPB_4210.
- Trinitrotoluene => 2-Hydroxylamino-4,6-dinitrotoluene. Trinitrotoluene + 2 NADH + 2 H+ <=> 2-Hydroxylamino-4,6-dinitrotoluene + 2 NAD+ + H2O (R08042, EC 1.-.-.-). Catalysed by N-ethylmaleimide reductase: RPB_4210.
